One subsystem of Renz2020 - GEM of Human alveolar macrophage with SARS-CoV-2 (MSBIDynamics/HMPV-Host-VBOF), a genome-scale metabolic model of an organism or community that the file does not name: 15 reactions.
The model file names no subsystems; reactions are grouped by the subsystem or pathway that their identifiers have in BiGG, VMH, KEGG or MetaCyc, so a group may be only a fragment of its pathway.

1. Aldose reductase, EC 1.2.1.49, 1.2.1.23, 1.2.1.19
   H2O + Methylglyoxal + NADP+ => 2 H+ + NADPH + Pyruvate  (cytoplasm)

2. Betaine-aldehyde dehydrogenase, EC 1.2.1.8
   Betaine aldehyde + H2O + NAD+ => Glycine betaine + 2 H+ + NADH  (cytoplasm)

3. Choline dehydrogenase (FAD acceptor), mitochondrial, EC 1.1.99.1
   Choline + FAD => Betaine aldehyde + FADH2  (mitochondrion)

4. Betaine-aldehyde dehydrogenase, mitochondrial, EC 1.2.1.8
   Betaine aldehyde + H2O + NAD+ => Glycine betaine + 2 H+ + NADH  (mitochondrion)

5. Glycine hydroxymethyltransferase  reversible  mitochondrial, EC 2.1.2.1
   ser-L + 5,6,7,8-Tetrahydrofolate <=> Glycine + H2O + 5,10-Methylenetetrahydrofolate  (mitochondrion)

6. 5 aminolevulinate synthase, EC 2.3.1.37
   Glycine + H+ + Succinyl-CoA => 5-Amino-4-oxopentanoate + CO2 + CoA  (mitochondrion)

7. Glycine cleavage complex  lipoamide   mitochondrial, EC 1.4.4.2
   Glycine + H+ + Lipoamide <=> S aminomethyldihydrolipoamide + CO2  (mitochondrion)

8. Glycine cleavage system  lipoamide  irreversible  mitochondrial, EC 2.1.2.10
   S aminomethyldihydrolipoamide + 5,6,7,8-Tetrahydrofolate => Dihydrolipoamide + 5,10-Methylenetetrahydrofolate + Ammonium  (mitochondrion)

9. Glycine cleavage complex  lipoylprotein   mitochondrial, EC 1.4.4.2
   Glycine + H+ + Lipoylprotein <=> S Aminomethyldihydrolipoylprotein + CO2  (mitochondrion)

10. Glycine cleavage complex  lipoylprotein  irreversible  mitochondrial, EC 2.1.2.10
   S Aminomethyldihydrolipoylprotein + 5,6,7,8-Tetrahydrofolate => Dihydrolipolprotein + 5,10-Methylenetetrahydrofolate + Ammonium  (mitochondrion)

11. Glycine cleavage complex  lipoylprotein   mitochondrial, EC 1.8.1.4
   Dihydrolipolprotein + NAD+ <=> H+ + Lipoylprotein + NADH  (mitochondrion)

12. Glycine C-acetyltransferase, EC 2.3.1.29, 2.3.1.37
   Acetyl-CoA + Glycine <=> L-2-Amino-3-oxobutanoate + CoA  (mitochondrion)

13. Glycine N-methyltransferase, EC 2.1.1.156, 2.1.1.162, 2.1.1.20
   S-Adenosyl-L-methionine + Glycine => S-Adenosyl-L-homocysteine + H+ + Sarcosine  (cytoplasm)

14. 2-Oxobutanoate dehydrogenase, cytosolic
   2-Oxobutanoate + CoA + NAD+ => CO2 + NADH + Propanoyl-CoA  (cytoplasm)

15. Sarcosine oxidase, peroxisomal, EC 1.5.3.1
   H2O + O2 + Sarcosine => Formaldehyde + Glycine + Hydrogen peroxide  (peroxisome)

Subsystem: Glycine, serine and threonine metabolism